De Novo Purine Biosynthesis in Leptospira interrogans serovar Copenhageni
Subsystem of Leptospira_interrogans_serovar_Copenhageni_str._Fiocruz_L1-130_SEED_model (yw595/SEED), a genome-scale metabolic model of Leptospira interrogans serovar Copenhageni. It holds 12 reactions and 14 genes.

1. IMP 1,2-hydrolase (decyclizing) (rxn00832), EC 2.1.2.3, 3.5.4.10
   H2O + IMP <=> FAICAR  (cytosol)
   Genes: peg.1611

2. 10-Formyltetrahydrofolate:5'-phosphoribosyl-5-amino-4- (rxn03137), EC 2.1.2.3
   10-Formyltetrahydrofolate + AICAR <=> Tetrahydrofolate + FAICAR  (cytosol)
   Genes: peg.1611

3. 10-Formyltetrahydrofolate:5'-phosphoribosylglycinamide (rxn03004), EC 2.1.2.2
   10-Formyltetrahydrofolate + GAR <=> H+ + Tetrahydrofolate + N-Formyl-GAR  (cytosol)
   Genes: peg.1612

4. 5'-Phosphoribosylformylglycinamide:L-glutamine amido-ligase (rxn03084), EC 6.3.5.3
   H2O + ATP + L-Glutamine + N-Formyl-GAR => ADP + Phosphate + L-Glutamate + H+ + 5'-Phosphoribosylformylglycinamidine  (cytosol)
   Genes: peg.2334 and peg.664 and peg.665

5. 2-(Formamido)-N1-(5-phosphoribosyl)acetamidine cyclo-ligase (rxn02937), EC 6.3.3.1
   ATP + 5'-Phosphoribosylformylglycinamidine <=> ADP + Phosphate + H+ + AIR  (cytosol)
   Genes: peg.1093

6. 1-(5-Phosphoribosyl)-5-amino-4-carboxyimidazole:L-aspartate ligase (rxn03147), EC 6.3.2.6
   ATP + L-Aspartate + 5'-Phosphoribosyl-4-carboxy-5-aminoimidazole => ADP + Phosphate + 2 H+ + SAICAR  (cytosol)
   Genes: peg.663

7. 1-(5'-Phosphoribosyl)-5-amino-4-(N-succinocarboxamide)-imidazole (rxn03136), EC 4.3.2.2
   SAICAR <=> Fumarate + AICAR  (cytosol)
   Genes: peg.988

8. ATP:D-ribose-5-phosphate pyrophosphotransferase (rxn00770), EC 2.7.6.1
   ATP + ribose-5-phosphate <=> AMP + PRPP  (cytosol)
   Genes: peg.414

9. 5-Phosphoribosylamine:pyrophosphate phosphoribosyltransferase (rxn00790), EC 2.4.2.14
   H2O + L-Glutamine + PRPP => PPi + L-Glutamate + 5-Phosphoribosylamine  (cytosol)
   Genes: peg.3169

10. 5-Phospho-D-ribosylamine:glycine ligase (ADP-forming) (rxn02895), EC 6.3.4.13
   ATP + Glycine + 5-Phosphoribosylamine => ADP + Phosphate + H+ + GAR  (cytosol)
   Genes: peg.456

11. glycinamide ribonucleotide transformylase (rxn04783), EC 2.1.2.-
   ATP + Formate + GAR => ADP + Phosphate + H+ + N-Formyl-GAR  (cytosol)
   Genes: peg.3316

12. 1-(5-Phospho-D-ribosyl)-5-amino-4-imidazolecarboxylate carboxy-lyase (rxn02938), EC 4.1.1.21
   H+ + 5'-Phosphoribosyl-4-carboxy-5-aminoimidazole => CO2 + AIR  (cytosol)
   Genes: peg.2226 and peg.2227